Lactobacillus salivarius strain CCuG45735 (Tjmoutinho/Lactobacillus): Retinol metabolism
Organism: Ligilactobacillus salivarius
4 reactions and 6 genes.
The model file names no subsystems; reactions are grouped by the subsystem or pathway that their identifiers have in BiGG, VMH, KEGG or MetaCyc, so a group may be only a fragment of its pathway.

reaction | equation | compartment | EC | gene rule | PMID
rxn01701_c: Palmitoyl-CoA:retinol O-acyltransferase | Palmitoyl-CoA + Retinol <=> CoA + Retinol palmitate | cytosol | 2.3.1.76 | 1624__SBML_DOT?SBML_DOT__peg_._987 | -
rxn06160_c: Acyl-CoA:retinol O-acyltransferase | Retinol + Acyl-CoA <=> CoA + H+ + Retinyl ester | cytosol | 2.3.1.76 | 1624__SBML_DOT?SBML_DOT__peg_._987 | -
rxn01530_c: Retinol:NAD+ oxidoreductase | NAD + Retinol <=> NADH + H+ + Retinal | cytosol | 1.1.1.1, 1.1.1.105 | 1624__SBML_DOT?SBML_DOT__peg_._1250 or 1624__SBML_DOT?SBML_DOT__peg_._1251 or 1624__SBML_DOT?SBML_DOT__peg_._1576 or 1624__SBML_DOT?SBML_DOT__peg_._1751 or 1624__SBML_DOT?SBML_DOT__peg_._1860 | -
rxn11892_c: Palmitoyl-CoA:retinol O-acyltransferase | Palmitoyl-CoA + 11-cis-Retinol <=> CoA + 11-cis-Retinyl palmitate | cytosol | 2.3.1.76 | 1624__SBML_DOT?SBML_DOT__peg_._987 | -